BL7 (wtscott31/megasphaera-mjr8396c-gem): vancomycin resistance II
Organism: an organism or community that the file does not name
5 reactions and 2 genes.

reaction | equation | compartment | EC | gene rule | PMID
rxn00417_c0: glutamine racemase | L-Glutamine ⇌ D-Glutamine | cytosol | 5.1.1.10, 5.1.1.1 | APHX01000002_1_17 or APHX01000084_1_2 | -
rxn00425_c0: serine racemase | L-Serine ⇌ D-Serine | cytosol | 5.1.1.10, 5.1.1.1 | APHX01000002_1_17 or APHX01000084_1_2 | -
rxn00472_c0: ornithine racemase | Ornithine ⇌ D-Ornithine | cytosol | 5.1.1.10, 5.1.1.1 | APHX01000002_1_17 or APHX01000084_1_2 | -
rxn00652_c0: 2-Amino-3-mercaptopropionic acid racemase | L-Cysteine ⇌ D-Cysteine | cytosol | 5.1.1.10, 5.1.1.1 | APHX01000002_1_17 or APHX01000084_1_2 | -
rxn05955_c0: amino-acid racemase | L-Amino acid ⇌ D-Amino acid | cytosol | 5.1.1.10, 5.1.1.1 | APHX01000002_1_17 or APHX01000084_1_2 | -